A KEGG organism pathway
Organism: Synechococcus sp. CC9902 (Prokaryotes > Bacteria > Cyanobacteriota > Synechococcus)
Projected from a reference pathway through KEGG orthologs, so not all of it need apply to this organism.

## Reaction sequence 1
(1) CO2 + D-Ribulose 1,5-bisphosphate <=> 3-Phospho-D-glycerate. D-Ribulose 1,5-bisphosphate + CO2 + H2O <=> 2 3-Phospho-D-glycerate (R00024, EC 4.1.1.39). Catalysed by ribulose-bisphosphate carboxylase large chain: Syncc9902_1614; ribulose-bisphosphate carboxylase small chain: Syncc9902_1613.
(2) 3-Phospho-D-glycerate <=> 3-Phospho-D-glyceroyl phosphate. ATP + 3-Phospho-D-glycerate <=> ADP + 3-Phospho-D-glyceroyl phosphate (R01512, EC 2.7.2.3). Catalysed by phosphoglycerate kinase: Syncc9902_2143.
(3) 3-Phospho-D-glyceroyl phosphate <=> D-Glyceraldehyde 3-phosphate. D-Glyceraldehyde 3-phosphate + Orthophosphate + NAD+ <=> 3-Phospho-D-glyceroyl phosphate + NADH + H+ (R01061, EC 1.2.1.12, 1.2.1.59). Catalysed by glyceraldehyde 3-phosphate dehydrogenase (phosphorylating): Syncc9902_1815; glyceraldehyde-3-phosphate dehydrogenase (NAD(P)+) (phosphorylating): Syncc9902_0026. Alternatively: D-Glyceraldehyde 3-phosphate + Orthophosphate + NADP+ <=> 3-Phospho-D-glyceroyl phosphate + NADPH + H+ (R01063, EC 1.2.1.59). Catalysed by glyceraldehyde-3-phosphate dehydrogenase (NAD(P)+) (phosphorylating): Syncc9902_0026.
(4) D-Glyceraldehyde 3-phosphate <=> Glycerone phosphate (R01015, EC 5.3.1.1). Catalysed by triosephosphate isomerase (TIM): Syncc9902_0830.
(5) D-Glyceraldehyde 3-phosphate + Glycerone phosphate <=> D-Fructose 1,6-bisphosphate. D-Fructose 1,6-bisphosphate <=> Glycerone phosphate + D-Glyceraldehyde 3-phosphate (R01068, EC 4.1.2.13). Catalysed by fructose-bisphosphate aldolase, class I: Syncc9902_0796; fructose-bisphosphate aldolase, class II: Syncc9902_0797.
(6) D-Fructose 1,6-bisphosphate <=> D-Fructose 6-phosphate. D-Fructose 1,6-bisphosphate + H2O <=> D-Fructose 6-phosphate + Orthophosphate (R00762, EC 3.1.3.11). Catalysed by fructose-1,6-bisphosphatase II / sedoheptulose-1,7-bisphosphatase: Syncc9902_1229.
(7) D-Fructose 6-phosphate + D-Glyceraldehyde 3-phosphate <=> D-Erythrose 4-phosphate + D-Xylulose 5-phosphate (R01067, EC 2.2.1.1). Catalysed by transketolase: Syncc9902_0168.
(8) D-Erythrose 4-phosphate + Glycerone phosphate <=> Sedoheptulose 1,7-bisphosphate. Sedoheptulose 1,7-bisphosphate <=> Glycerone phosphate + D-Erythrose 4-phosphate (R01829, EC 4.1.2.13). Catalysed by fructose-bisphosphate aldolase, class I: Syncc9902_0796; fructose-bisphosphate aldolase, class II: Syncc9902_0797.
(9) From the product of step 7: D-Erythrose 4-phosphate + D-Fructose 6-phosphate <=> Sedoheptulose 7-phosphate + D-Glyceraldehyde 3-phosphate. Sedoheptulose 7-phosphate + D-Glyceraldehyde 3-phosphate <=> D-Erythrose 4-phosphate + D-Fructose 6-phosphate (R08575, EC 2.2.1.2). Catalysed by transaldolase: Syncc9902_1653.
(10) From the product of step 8: Sedoheptulose 1,7-bisphosphate <=> Sedoheptulose 7-phosphate. Sedoheptulose 1,7-bisphosphate + H2O <=> Sedoheptulose 7-phosphate + Orthophosphate (R01845, EC 3.1.3.11, 3.1.3.37). Catalysed by fructose-1,6-bisphosphatase II / sedoheptulose-1,7-bisphosphatase: Syncc9902_1229.
(11) Sedoheptulose 7-phosphate + D-Glyceraldehyde 3-phosphate <=> D-Ribose 5-phosphate + D-Xylulose 5-phosphate (R01641, EC 2.2.1.1). Catalysed by transketolase: Syncc9902_0168.
(12) D-Ribose 5-phosphate <=> D-Ribulose 5-phosphate (R01056, EC 5.3.1.6). Catalysed by ribose 5-phosphate isomerase A: Syncc9902_0601.
(13) From the product of step 11: D-Xylulose 5-phosphate <=> D-Ribulose 5-phosphate. D-Ribulose 5-phosphate <=> D-Xylulose 5-phosphate (R01529, EC 5.1.3.1). Catalysed by ribulose-phosphate 3-epimerase: Syncc9902_1230.
(14) D-Ribulose 5-phosphate <=> D-Ribulose 1,5-bisphosphate. ATP + D-Ribulose 5-phosphate <=> ADP + D-Ribulose 1,5-bisphosphate (R01523, EC 2.7.1.19). Catalysed by phosphoribulokinase: Syncc9902_0789.

## Reaction sequence 2
(1) beta-D-Glucose 6-phosphate <=> D-Glucono-1,5-lactone 6-phosphate. beta-D-Glucose 6-phosphate + NADP+ <=> D-Glucono-1,5-lactone 6-phosphate + NADPH + H+ (R02736, EC 1.1.1.363, 1.1.1.49). Catalysed by glucose-6-phosphate 1-dehydrogenase: Syncc9902_0748. Alternatively: beta-D-Glucose 6-phosphate + NAD+ <=> D-Glucono-1,5-lactone 6-phosphate + NADH + H+ (R10907, EC 1.1.1.363). Catalysed by glucose-6-phosphate 1-dehydrogenase: Syncc9902_0748.
(2) D-Glucono-1,5-lactone 6-phosphate <=> 6-Phospho-D-gluconate. D-Glucono-1,5-lactone 6-phosphate + H2O <=> 6-Phospho-D-gluconate (R02035, EC 3.1.1.31). Catalysed by 6-phosphogluconolactonase: Syncc9902_1225.
(3) 6-Phospho-D-gluconate <=> D-Ribulose 5-phosphate. 6-Phospho-D-gluconate + NADP+ <=> D-Ribulose 5-phosphate + CO2 + NADPH + H+ (R01528, EC 1.1.1.44). Catalysed by 6-phosphogluconate dehydrogenase: Syncc9902_1226. Alternatively: 6-Phospho-D-gluconate + NAD+ <=> D-Ribulose 5-phosphate + CO2 + NADH + H+ (R10221, EC 1.1.1.343). Catalysed by 6-phosphogluconate dehydrogenase: Syncc9902_1226.
(4) D-Ribulose 5-phosphate <=> D-Xylulose 5-phosphate. Reaction R01529 (Syncc9902_1230), as in step 13 of reaction sequence 1.
(5) From the product of step 3: D-Ribulose 5-phosphate <=> D-Ribose 5-phosphate. Reaction R01056 (Syncc9902_0601), as in step 12 of reaction sequence 1.
(6) D-Ribose 5-phosphate + D-Xylulose 5-phosphate <=> Sedoheptulose 7-phosphate + D-Glyceraldehyde 3-phosphate. Reaction R01641 (Syncc9902_0168), as in step 11 of reaction sequence 1.
(7) Sedoheptulose 7-phosphate + D-Glyceraldehyde 3-phosphate <=> D-Erythrose 4-phosphate + D-Fructose 6-phosphate. Reaction R08575 (Syncc9902_1653), as in step 9 of reaction sequence 1.
(8) D-Erythrose 4-phosphate + D-Xylulose 5-phosphate <=> D-Fructose 6-phosphate + D-Glyceraldehyde 3-phosphate. Reaction R01067 (Syncc9902_0168), as in step 7 of reaction sequence 1.
(9) D-Fructose 6-phosphate <=> alpha-D-Glucose 6-phosphate. alpha-D-Glucose 6-phosphate <=> D-Fructose 6-phosphate (R13199, EC 5.3.1.9). Catalysed by glucose-6-phosphate isomerase: Syncc9902_1105.
(10) alpha-D-Glucose 6-phosphate <=> beta-D-Glucose 6-phosphate (R02739, EC 5.3.1.9). Catalysed by glucose-6-phosphate isomerase: Syncc9902_1105.

## Reaction sequence 3
(1) Sulfate <=> Adenylyl sulfate. ATP + Sulfate <=> Diphosphate + Adenylyl sulfate (R00529, EC 2.7.7.4). Catalysed by sulfate adenylyltransferase: Syncc9902_2044.
(2) Adenylyl sulfate <=> 3'-Phosphoadenylyl sulfate. ATP + Adenylyl sulfate <=> ADP + 3'-Phosphoadenylyl sulfate (R00509, EC 2.7.1.25). Catalysed by adenylylsulfate kinase: Syncc9902_2100.
(3) 3'-Phosphoadenylyl sulfate <=> Sulfite. Thioredoxin + 3'-Phosphoadenylyl sulfate <=> Thioredoxin disulfide + Sulfite + Adenosine 3',5'-bisphosphate (R02021, EC 1.8.4.8). Catalysed by phosphoadenosine phosphosulfate reductase: Syncc9902_0384.
(4) Sulfite <=> Hydrogen sulfide. Hydrogen sulfide + 6 Oxidized ferredoxin + 3 H2O <=> Sulfite + 6 Reduced ferredoxin + 6 H+ (R00859, EC 1.8.7.1). Catalysed by sulfite reductase (ferredoxin): Syncc9902_1242.

## Reaction sequence 4
(1) Nitrate <=> Nitrite. Nitrite + H2O + 2 Oxidized ferredoxin <=> Nitrate + 2 Reduced ferredoxin (R00791, EC 1.7.7.2). Catalysed by ferredoxin-nitrate reductase: Syncc9902_2272.
(2) Nitrite <=> Ammonia. Ammonia + 2 H2O + 6 Oxidized ferredoxin <=> Nitrite + 6 Reduced ferredoxin + 6 H+ (R00790, EC 1.7.7.1). Catalysed by ferredoxin-nitrite reductase: Syncc9902_2284.

## Further reactions
Acetyl-CoA <=> Malonyl-CoA. ATP + Acetyl-CoA + HCO3- <=> ADP + Orthophosphate + Malonyl-CoA (R00742, EC 6.4.1.2). Catalysed by acetyl-CoA carboxylase, biotin carboxylase subunit: Syncc9902_0421; acetyl-CoA carboxylase carboxyl transferase subunit alpha: Syncc9902_1633; acetyl-CoA carboxylase carboxyl transferase subunit beta: Syncc9902_0793; acetyl-CoA carboxylase biotin carboxyl carrier protein: Syncc9902_0030.
Succinate <=> Fumarate. Quinone + Succinate <=> Hydroquinone + Fumarate (R02164, EC 1.3.5.1). Catalysed by succinate dehydrogenase flavoprotein subunit: Syncc9902_0585; succinate dehydrogenase iron-sulfur subunit: Syncc9902_0584; succinate dehydrogenase cytochrome b subunit: Syncc9902_0586.
Fumarate <=> (S)-Malate. (S)-Malate <=> Fumarate + H2O (R01082, EC 4.2.1.2). Catalysed by fumarate hydratase, class II: Syncc9902_0628.
Phosphoenolpyruvate <=> Oxaloacetate. Orthophosphate + Oxaloacetate <=> H2O + Phosphoenolpyruvate + CO2 (R00345, EC 4.1.1.31). Catalysed by phosphoenolpyruvate carboxylase: Syncc9902_1933.
2-Oxoglutarate <=> Isocitrate. Isocitrate + NADP+ <=> 2-Oxoglutarate + CO2 + NADPH + H+ (R00267, EC 1.1.1.42). Catalysed by isocitrate dehydrogenase: Syncc9902_0191.
Isocitrate <=> cis-Aconitate. Isocitrate <=> cis-Aconitate + H2O (R01900, EC 4.2.1.3). Catalysed by aconitate hydratase 2 / 2-methylisocitrate dehydratase: Syncc9902_2296.
cis-Aconitate <=> Citrate. Citrate <=> cis-Aconitate + H2O (R01325, EC 4.2.1.3). Catalysed by aconitate hydratase 2 / 2-methylisocitrate dehydratase: Syncc9902_2296.
Oxaloacetate + Acetyl-CoA <=> Citrate. Citrate + CoA <=> Acetyl-CoA + H2O + Oxaloacetate (R00351, EC 2.3.3.1). Catalysed by citrate synthase: Syncc9902_0279.
Isocitrate <=> Oxalosuccinate. Isocitrate + NADP+ <=> Oxalosuccinate + NADPH + H+ (R01899, EC 1.1.1.42). Catalysed by isocitrate dehydrogenase: Syncc9902_0191.
Oxalosuccinate <=> 2-Oxoglutarate. Oxalosuccinate <=> 2-Oxoglutarate + CO2 (R00268, EC 1.1.1.42). Catalysed by isocitrate dehydrogenase: Syncc9902_0191.
Glycine <=> L-Serine. 5,10-Methylenetetrahydrofolate + Glycine + H2O <=> Tetrahydrofolate + L-Serine (R00945, EC 2.1.2.1). Catalysed by glycine hydroxymethyltransferase: Syncc9902_2091.
L-Serine <=> Hydroxypyruvate. L-Serine + Glyoxylate <=> Hydroxypyruvate + Glycine (R00588, EC 2.6.1.45). Catalysed by alanine-glyoxylate transaminase / serine-glyoxylate transaminase / serine-pyruvate transaminase: Syncc9902_1263.
2-Phospho-D-glycerate <=> Phosphoenolpyruvate. 2-Phospho-D-glycerate <=> Phosphoenolpyruvate + H2O (R00658, EC 4.2.1.11). Catalysed by enolase 1/2/3: Syncc9902_2161.
Acetate <=> Acetyl-CoA. ATP + Acetate + CoA <=> AMP + Diphosphate + Acetyl-CoA (R00235, EC 6.2.1.1). Catalysed by acetyl-CoA synthetase: Syncc9902_1318.
10-Formyltetrahydrofolate <=> 5,10-Methenyltetrahydrofolate. 5,10-Methenyltetrahydrofolate + H2O <=> 10-Formyltetrahydrofolate + H+ (R01655, EC 3.5.4.9). Catalysed by methylenetetrahydrofolate dehydrogenase (NADP+) / methenyltetrahydrofolate cyclohydrolase: Syncc9902_0737.
5,10-Methenyltetrahydrofolate <=> 5,10-Methylenetetrahydrofolate. 5,10-Methylenetetrahydrofolate + NADP+ <=> 5,10-Methenyltetrahydrofolate + NADPH (R01220, EC 1.5.1.5). Catalysed by methylenetetrahydrofolate dehydrogenase (NADP+) / methenyltetrahydrofolate cyclohydrolase: Syncc9902_0737.
5,10-Methylenetetrahydrofolate <=> 5-Methyltetrahydrofolate. 5-Methyltetrahydrofolate + NAD+ <=> 5,10-Methylenetetrahydrofolate + NADH + H+ (R07168, EC 1.5.1.54). Catalysed by methylenetetrahydrofolate reductase (NADH): Syncc9902_0288.
(2R)-O-Phospho-3-sulfolactate <=> (2R)-3-Sulfolactate. (2R)-O-Phospho-3-sulfolactate + H2O <=> (2R)-3-Sulfolactate + Orthophosphate (R05789, EC 3.1.3.71). Catalysed by 2-phosphosulfolactate phosphatase: Syncc9902_1324.
L-Aspartate <=> 4-Phospho-L-aspartate. ATP + L-Aspartate <=> ADP + 4-Phospho-L-aspartate (R00480, EC 2.7.2.4). Catalysed by aspartate kinase: Syncc9902_0068.
4-Phospho-L-aspartate <=> L-Aspartate 4-semialdehyde. L-Aspartate 4-semialdehyde + Orthophosphate + NADP+ <=> 4-Phospho-L-aspartate + NADPH + H+ (R02291, EC 1.2.1.11). Catalysed by aspartate-semialdehyde dehydrogenase: Syncc9902_0064.
2-Dehydro-3-deoxy-6-phospho-D-gluconate <=> Pyruvate + D-Glyceraldehyde 3-phosphate. 2-Dehydro-3-deoxy-6-phospho-D-gluconate <=> D-Glyceraldehyde 3-phosphate + Pyruvate (R05605, EC 4.1.2.14). Catalysed by 2-dehydro-3-deoxyphosphogluconate aldolase / (4S)-4-hydroxy-2-oxoglutarate aldolase: Syncc9902_2042.
(Z)-But-2-ene-1,2,3-tricarboxylate <=> (2S,3R)-3-Hydroxybutane-1,2,3-tricarboxylate. (2S,3R)-3-Hydroxybutane-1,2,3-tricarboxylate <=> (Z)-But-2-ene-1,2,3-tricarboxylate + H2O (R04425, EC 4.2.1.99). Catalysed by aconitate hydratase 2 / 2-methylisocitrate dehydratase: Syncc9902_2296.
(S)-Malate <=> Oxaloacetate. (S)-Malate + Quinone <=> Oxaloacetate + Hydroquinone (R00361, EC 1.1.5.4). Catalysed by malate dehydrogenase (quinone): Syncc9902_1584.
Acetaldehyde <=> Acetate. Acetaldehyde + NAD+ + H2O <=> Acetate + NADH + H+ (R00710, EC 1.2.1.3). Catalysed by aldehyde dehydrogenase (NAD+): Syncc9902_1838.
Glycolate <=> Glyoxylate. Glycolate + Oxygen <=> Glyoxylate + Hydrogen peroxide (R00475, EC 1.1.3.15). Catalysed by glycolate dehydrogenase FAD-linked subunit: Syncc9902_1700; glycolate dehydrogenase FAD-binding subunit: Syncc9902_0187; glycolate dehydrogenase iron-sulfur subunit: Syncc9902_0189.
Glycolate <=> Glyoxylate. Glycolate + Acceptor <=> Glyoxylate + Reduced acceptor (R00476, EC 1.1.99.14). Catalysed by glycolate dehydrogenase FAD-linked subunit: Syncc9902_1700; glycolate dehydrogenase FAD-binding subunit: Syncc9902_0187; glycolate dehydrogenase iron-sulfur subunit: Syncc9902_0189.
Pyruvate <=> Phosphoenolpyruvate. ATP + Pyruvate <=> ADP + Phosphoenolpyruvate (R00200, EC 2.7.1.40). Catalysed by pyruvate kinase: Syncc9902_1063.
Pyruvate <=> Acetyl-CoA. Pyruvate + CoA + NAD+ <=> Acetyl-CoA + CO2 + NADH + H+ (R00209, EC 1.2.1.104). Catalysed by pyruvate dehydrogenase E1 component subunit alpha: Syncc9902_1519; pyruvate dehydrogenase E1 component subunit beta: Syncc9902_1280; dihydrolipoyl dehydrogenase: Syncc9902_1530; pyruvate dehydrogenase E2 component (dihydrolipoyllysine-residue acetyltransferase): Syncc9902_0662.
L-Glutamate <=> L-Glutamine. 2 L-Glutamate + 2 Oxidized ferredoxin <=> L-Glutamine + 2-Oxoglutarate + 2 Reduced ferredoxin + 2 H+ (R00021, EC 1.4.7.1). Catalysed by glutamate synthase (ferredoxin): Syncc9902_2016.
2-Oxoglutarate <=> Succinyl-CoA. 2-Oxoglutarate + CoA + NAD+ <=> Succinyl-CoA + CO2 + NADH + H+ (R08549, EC 1.2.1.105). Catalysed by dihydrolipoyl dehydrogenase: Syncc9902_1530.
L-Glutamate <=> L-Glutamyl-tRNA(Glu). tRNA(Glu) + L-Glutamate + ATP <=> L-Glutamyl-tRNA(Glu) + Diphosphate + AMP (R05578, EC 6.1.1.17). Catalysed by glutamyl-tRNA synthetase: Syncc9902_0580, Syncc9902_1719.
L-Glutamyl-tRNA(Glu) <=> (S)-4-Amino-5-oxopentanoate. L-Glutamyl-tRNA(Glu) + NADPH + H+ <=> (S)-4-Amino-5-oxopentanoate + tRNA(Glu) + NADP+ (R04109, EC 1.2.1.70). Catalysed by glutamyl-tRNA reductase: Syncc9902_1228.
(S)-4-Amino-5-oxopentanoate <=> 5-Aminolevulinate. 5-Aminolevulinate <=> (S)-4-Amino-5-oxopentanoate (R02272, EC 5.4.3.8). Catalysed by glutamate-1-semialdehyde 2,1-aminomutase: Syncc9902_0092, Syncc9902_1701.
5-Aminolevulinate <=> Porphobilinogen. 2 5-Aminolevulinate <=> Porphobilinogen + 2 H2O (R00036, EC 4.2.1.24). Catalysed by porphobilinogen synthase: Syncc9902_1828.
Porphobilinogen <=> Hydroxymethylbilane. 4 Porphobilinogen + H2O <=> Hydroxymethylbilane + 4 Ammonia (R00084, EC 2.5.1.61). Catalysed by hydroxymethylbilane synthase: Syncc9902_1680.
Hydroxymethylbilane <=> Uroporphyrinogen III. Hydroxymethylbilane <=> Uroporphyrinogen III + H2O (R03165, EC 4.2.1.75). Catalysed by uroporphyrinogen-III synthase: Syncc9902_0338.
Uroporphyrinogen III <=> Precorrin 2. 2 S-Adenosyl-L-methionine + Uroporphyrinogen III <=> 2 S-Adenosyl-L-homocysteine + Precorrin 2 (R03194, EC 2.1.1.107). Catalysed by uroporphyrin-III C-methyltransferase: Syncc9902_2282.
3-Phospho-D-glycerate <=> 3-Phosphonooxypyruvate. 3-Phospho-D-glycerate + NAD+ <=> 3-Phosphonooxypyruvate + NADH + H+ (R01513, EC 1.1.1.95). Catalysed by D-3-phosphoglycerate dehydrogenase / 2-oxoglutarate reductase: Syncc9902_0527.
D-Ribose 5-phosphate <=> 5-Phospho-alpha-D-ribose 1-diphosphate. ATP + D-Ribose 5-phosphate <=> AMP + 5-Phospho-alpha-D-ribose 1-diphosphate (R01049, EC 2.7.6.1). Catalysed by ribose-phosphate pyrophosphokinase: Syncc9902_1371.
L-Serine <=> O-Acetyl-L-serine. L-Serine + Acetyl-CoA <=> O-Acetyl-L-serine + CoA (R00586, EC 2.3.1.30). Catalysed by serine O-acetyltransferase: Syncc9902_0129.
Hydrogen sulfide + O-Acetyl-L-serine <=> Acetate + L-Cysteine. O-Acetyl-L-serine + Hydrogen sulfide <=> L-Cysteine + Acetate (R00897, EC 2.5.1.47). Catalysed by cysteine synthase: Syncc9902_0325, Syncc9902_0664.
L-Serine <=> 5,10-Methylenetetrahydromethanopterin. L-Serine + 5,6,7,8-Tetrahydromethanopterin <=> 5,10-Methylenetetrahydromethanopterin + Glycine + H2O (R09099, EC 2.1.2.1). Catalysed by glycine hydroxymethyltransferase: Syncc9902_2091.
2-Phospho-D-glycerate <=> 3-Phospho-D-glycerate (R01518, EC 5.4.2.12). Catalysed by 2,3-bisphosphoglycerate-independent phosphoglycerate mutase: Syncc9902_0513.
alpha-D-Glucose 6-phosphate <=> beta-D-Fructose 6-phosphate (R02740, EC 5.3.1.9). Catalysed by glucose-6-phosphate isomerase: Syncc9902_1105.
4-Hydroxybenzoate <=> Phenol. 4-Hydroxybenzoate <=> Phenol + CO2 (R01238, EC 4.1.1.61). Catalysed by flavin prenyltransferase: Syncc9902_1162.
L-Aspartate 4-semialdehyde <=> (2S,4S)-4-Hydroxy-2,3,4,5-tetrahydrodipicolinate. L-Aspartate 4-semialdehyde + Pyruvate <=> (2S,4S)-4-Hydroxy-2,3,4,5-tetrahydrodipicolinate + H2O (R10147, EC 4.3.3.7). Catalysed by 4-hydroxy-tetrahydrodipicolinate synthase: Syncc9902_0065.
Urea <=> HCO3- + Ammonia. Urea + 2 H2O <=> HCO3- + 2 Ammonia (R13420, EC 3.5.1.5). Catalysed by urease subunit alpha: Syncc9902_2257; urease subunit beta: Syncc9902_2256; urease subunit gamma: Syncc9902_2255.
Ammonia <=> L-Glutamine. ATP + L-Glutamate + Ammonia <=> ADP + Orthophosphate + L-Glutamine (R00253, EC 6.3.1.2). Catalysed by glutamine synthetase: Syncc9902_1265.
Sulfate <=> Adenylyl sulfate. ADP + Sulfate <=> Orthophosphate + Adenylyl sulfate (R00530, EC 2.7.7.5). Catalysed by sulfate adenylyltransferase (ADP) / ATP adenylyltransferase: Syncc9902_1129.
3'-Phosphoadenylyl sulfate <=> Adenylyl sulfate. 3'-Phosphoadenylyl sulfate + H2O <=> Adenylyl sulfate + Orthophosphate (R00508, EC 3.1.3.7). Catalysed by 3'(2'), 5'-bisphosphate nucleotidase: Syncc9902_1795.
O-Succinyl-L-homoserine + Hydrogen sulfide <=> L-Homocysteine + Succinate (R01288, EC 2.5.1.48). Catalysed by cystathionine gamma-synthase: Syncc9902_0665.
UDP-glucose <=> UDP-glucuronate. UDP-glucose + H2O + 2 NAD+ <=> UDP-glucuronate + 2 NADH + 2 H+ (R00286, EC 1.1.1.22). Catalysed by UDPglucose 6-dehydrogenase: Syncc9902_0222.
D-Fructose 1-phosphate <=> Glycerone phosphate. D-Fructose 1-phosphate <=> Glycerone phosphate + D-Glyceraldehyde (R02568, EC 4.1.2.13). Catalysed by fructose-bisphosphate aldolase, class I: Syncc9902_0796; fructose-bisphosphate aldolase, class II: Syncc9902_0797.
beta-D-Glucose <=> beta-D-Glucose 6-phosphate. ATP + beta-D-Glucose <=> ADP + beta-D-Glucose 6-phosphate (R01600, EC 2.7.1.2). Catalysed by glucokinase: Syncc9902_0933; glucokinase: Syncc9902_0926.
alpha-D-Glucose <=> alpha-D-Glucose 6-phosphate. ATP + alpha-D-Glucose <=> ADP + alpha-D-Glucose 6-phosphate (R01786, EC 2.7.1.2). Catalysed by glucokinase: Syncc9902_0933; glucokinase: Syncc9902_0926.
D-Glucose 1-phosphate <=> alpha-D-Glucose 6-phosphate (R00959, EC 5.4.2.2). Catalysed by phosphoglucomutase: Syncc9902_0392.
Benzoyl phosphate <=> Benzoate. Benzoyl phosphate + H2O <=> Benzoate + Orthophosphate (R01421, EC 3.6.1.7). Catalysed by acylphosphatase: Syncc9902_0745.
Pyridoxine <=> Pyridoxal. Pyridoxine + NADP+ <=> Pyridoxal + NADPH + H+ (R01708, EC 1.1.1.65). Catalysed by pyridoxine 4-dehydrogenase: Syncc9902_1918.
Pyridoxamine <=> Pyridoxal. Pyridoxamine + H2O + Oxygen <=> Pyridoxal + Ammonia + Hydrogen peroxide (R01710, EC 1.4.3.5). Catalysed by pyridoxamine 5'-phosphate oxidase: Syncc9902_1458.
Pyridoxine <=> Pyridoxal. Pyridoxine + Oxygen <=> Pyridoxal + Hydrogen peroxide (R01711, EC 1.4.3.5). Catalysed by pyridoxamine 5'-phosphate oxidase: Syncc9902_1458.
L-Homoserine <=> O-Phospho-L-homoserine. ATP + L-Homoserine <=> ADP + O-Phospho-L-homoserine (R01771, EC 2.7.1.39). Catalysed by homoserine kinase: Syncc9902_0932.
O-Phospho-L-homoserine <=> L-Threonine. O-Phospho-L-homoserine + H2O <=> L-Threonine + Orthophosphate (R01466, EC 4.2.3.1). Catalysed by threonine synthase: Syncc9902_2321.
L-Homoserine <=> L-Aspartate 4-semialdehyde. L-Homoserine + NAD+ <=> L-Aspartate 4-semialdehyde + NADH + H+ (R01773, EC 1.1.1.3). Catalysed by homoserine dehydrogenase: Syncc9902_0704.
L-Homoserine <=> L-Aspartate 4-semialdehyde. L-Homoserine + NADP+ <=> L-Aspartate 4-semialdehyde + NADPH + H+ (R01775, EC 1.1.1.3). Catalysed by homoserine dehydrogenase: Syncc9902_0704.
L-Homoserine <=> O-Succinyl-L-homoserine. Succinyl-CoA + L-Homoserine <=> CoA + O-Succinyl-L-homoserine (R01777, EC 2.3.1.46). Catalysed by homoserine O-succinyltransferase/O-acetyltransferase: Syncc9902_0855.
LL-2,6-Diaminoheptanedioate <=> meso-2,6-Diaminoheptanedioate (R02735, EC 5.1.1.7). Catalysed by diaminopimelate epimerase: Syncc9902_1107.
meso-2,6-Diaminoheptanedioate <=> L-Lysine. meso-2,6-Diaminoheptanedioate <=> L-Lysine + CO2 (R00451, EC 4.1.1.20). Catalysed by diaminopimelate decarboxylase: Syncc9902_1391.
2,3,4,5-Tetrahydrodipicolinate <=> (2S,4S)-4-Hydroxy-2,3,4,5-tetrahydrodipicolinate. 2,3,4,5-Tetrahydrodipicolinate + NAD+ + H2O <=> (2S,4S)-4-Hydroxy-2,3,4,5-tetrahydrodipicolinate + NADH + H+ (R04198, EC 1.17.1.8). Catalysed by 4-hydroxy-tetrahydrodipicolinate reductase: Syncc9902_0826.
2,3,4,5-Tetrahydrodipicolinate <=> (2S,4S)-4-Hydroxy-2,3,4,5-tetrahydrodipicolinate. 2,3,4,5-Tetrahydrodipicolinate + NADP+ + H2O <=> (2S,4S)-4-Hydroxy-2,3,4,5-tetrahydrodipicolinate + NADPH + H+ (R04199, EC 1.17.1.8). Catalysed by 4-hydroxy-tetrahydrodipicolinate reductase: Syncc9902_0826.
N-Succinyl-LL-2,6-diaminoheptanedioate <=> N-Succinyl-2-L-amino-6-oxoheptanedioate. N-Succinyl-LL-2,6-diaminoheptanedioate + 2-Oxoglutarate <=> N-Succinyl-2-L-amino-6-oxoheptanedioate + L-Glutamate (R04475, EC 2.6.1.17). Catalysed by acetylornithine/N-succinyldiaminopimelate aminotransferase: Syncc9902_1534.
Chloroacetaldehyde <=> Chloroacetic acid. Chloroacetaldehyde + NAD+ + H2O <=> Chloroacetic acid + NADH + H+ (R05286, EC 1.2.1.3). Catalysed by aldehyde dehydrogenase (NAD+): Syncc9902_1838.
trans-3-Chloroallyl aldehyde <=> trans-3-Chloroacrylic acid. trans-3-Chloroallyl aldehyde + H2O <=> trans-3-Chloroacrylic acid + 2 H+ (R05237, EC 1.2.1.3). Catalysed by aldehyde dehydrogenase (NAD+): Syncc9902_1838.
cis-3-Chloroallyl aldehyde <=> cis-3-Chloroacrylic acid. cis-3-Chloroallyl aldehyde + H2O <=> cis-3-Chloroacrylic acid + 2 H+ (R05238, EC 1.2.1.3). Catalysed by aldehyde dehydrogenase (NAD+): Syncc9902_1838.

This pathway is Microbial metabolism in diverse environments - Synechococcus sp. CC9902.
KEGG pathway sye01120
Class: Pathway map

## Modules complete in this genome
Pentose phosphate pathway (Pentose phosphate cycle) (M00004)
Pentose phosphate pathway, oxidative phase, glucose-6P => ribulose-5P (M00006)
Pentose phosphate pathway, non-oxidative phase, fructose-6P => ribose-5P (M00007)
Assimilatory sulfate reduction, sulfate => H2S (M00176)
Assimilatory nitrate reduction, nitrate => ammonia (M00531)
Reductive pentose phosphate cycle (Calvin cycle) (M00165)
